One subsystem of GCA_042849935.1 (dienerlab/2026_strain_course), a genome-scale metabolic model of an organism or community that the file does not name: 3 reactions.

reaction | equation | compartment | EC | gene rule | PMID
Glutathione:protein-disulfide oxidoreductase | 2 GSH + Insulin ⇌ Oxidized glutathione + Insulin dithiol | cytosol | 1.8.4.2 | - | -
Glutathione:protein-disulfide oxidoreductase | Oxidized glutathione + Protein dithiol ⇌ 2 GSH + Protein disulfide | cytosol | 1.8.4.2 | - | -
glutaredoxin reductase | 2 GSH + glutaredoxin (oxidized) ⇌ Oxidized glutathione + glutaredoxin (reduced) | cytosol | 1.8.4.2 | - | -

Subsystem: glutathione-glutaredoxin redox reactions